Bile acid synthesis in Homo sapiens (part 2 of 2)
Subsystem of recon3d_qflux_pre190612 (kemplab/FBA-pipeline), a genome-scale metabolic model of Homo sapiens. It holds 232 reactions and 58 genes.

- H2O [cytosol] + ATP [cytosol] + Glycoursodeoxycholate [cytosol] => H+ [cytosol] + ADP [cytosol] + Orthophosphate [cytosol] + Glycoursodeoxycholate [extracellular space]. Transport of Bile Acid, Glycoursodeoxycholate, Active Transport, encoded by (ABCC11) or (ABCB11) or (ABCC3). Closed in the default model.
- 3'-Phosphoadenylyl Sulfate + Glycoursodeoxycholate => H+ + Adenosine 3,5-Bismonophosphate + Glycoursodeoxycholic acid 3-sulfate in the cytosol. Glycoursodeoxycholic acid sulfotransferase (EC 2.8.2.14), encoded by SULT2A1. Sulfotransferase-2A1 catalyzes the formation of bile acid sulfates (BA-sulfates) for conjugated and unconjugated bile acids. Bile acid sulfation occurs mainly in the liver but is also detected in the small intestine. Closed in the default model.
- 3'-Phosphoadenylyl Sulfate + Ursodeoxycholate => H+ + Adenosine 3,5-Bismonophosphate + Ursodeoxycholic acid 3-sulfate in the cytosol. Ursodeoxycholic acid sulfotransferase (EC 2.8.2.14), encoded by SULT2A1. Sulfotransferase-2A1 catalyzes the formation of bile acid sulfates (BA-sulfates) for conjugated and unconjugated bile acids. Bile acid sulfation occurs mainly in the liver but is also detected in the small intestine. Closed in the default model.
- Oxygen + H+ + NADPH + Chenodeoxycholate => 2 H2O + NADP+ + 3-Dehydrochenodeoxychollyc acid; 7oxo-3alpha-hydroxy-5beta-cholan-24-oic acid in the cytosol. 3-dehydro-chenodehydroxycholic acid formation (EC 1.14.13.97), encoded by CYP3A4. CYP3A4 converts LCA, DCA, CDCA, and CA into 3-dehydro bile acids.CYP3A4 is also expressed in the small and large intestine. AH Closed in the default model.
- Uridine-5'-Diphosphate-Glucuronate + Chenodeoxycholate => Uridine Diphosphate + Chenodeoxycholic acid-24glucuronide, CDCA-24G in the cytosol. UDP-Glucuronosyltransferase (UGT) cytosolic (chenodeoxycholic acid) (EC 2.4.1.17), encoded by (UGT2A1) or (UGT1A3) or (UGT2A3). UDP-glucuronosyltransferase UGT1A3 performs glucuronidation of chenodeoxycholic acid (CDCA) to CDCA-24glucuronide (CDCA-24G) in the liver. UGT2A1 in the sIEC and UGT2A3  in the colonocyte also carry out this reaction. AH Closed in the default model.
- Uridine-5'-Diphosphate-Glucuronate + Chenodeoxycholate => Uridine Diphosphate + Chenodeoxycholic acid-3glucuronide, CDCA-3G in the cytosol. UDP-Glucuronosyltransferase (UGT) cytosolic (chenodeoxycholic acid) (EC 2.4.1.17), encoded by (UGT2A1) or (UGT2B7) or (UGT2A3). Liver microsomes form CDCA-3glucuronide (CDCA-3G) by UGT2B7 (weakly). UGT2A1 in the sIEC and UGT2A3  in the colonocyte also carry out this reaction. AH Closed in the default model.
- Oxygen + H+ + NADPH + Chenodeoxycholate => H2O + NADP+ + Hyocholic acid; gamma-Muricholate in the cytosol. Chenodeoxycholic acid 6alpha-hydroxylase (EC 1.14.13.97), encoded by CYP3A4. CYP3A4 is active in the 6alpha-hydroxylation of chenodeoxycholic acid, taurochenodeoxycholic acid, and lithocholic acid in human liver. CYP3A4 is also expressed in the small and large intestine. AH Closed in the default model.
- Uridine-5'-Diphosphate-Glucuronate + Hyocholic acid; gamma-Muricholate => Uridine Diphosphate + Hyocholic acid-24glucuronide, HCA-24G in the cytosol. UDP-Glucuronosyltransferase (UGT) cytosolic (hyocholic acid) (EC 2.4.1.17), encoded by (UGT2A1) or (UGT2B7) or (UGT2A3). UDP-glucuronosyltransferase UGT2B7 converts hyocholic acid (HCA) to HCA-24glucuronide (HCA-24G). UGT2A1 in the sIEC and UGT2A3  in the colonocyte also carry out this reaction. AH Closed in the default model.
- Uridine-5'-Diphosphate-Glucuronate + Hyocholic acid; gamma-Muricholate => Uridine Diphosphate + Hyocholic acid-6glucuronide, HCA-6G in the cytosol. UDP-Glucuronosyltransferase (UGT) cytosolic (hyocholic acid) (EC 2.4.1.17), encoded by (UGT2B4) or (UGT2B7). UGT2B4 and UGT2B7 perform glucuronide conjugation of hyocholic acid at the 6a-hydroxyl position. UGT2B7 is also expressed in the sIEC. AH Closed in the default model.
- H2O + Propanoyl Coenzyme A => H+ + CoA + Propionate in the cytosol. Palmitoyl Coenzyme A Hydrolase (EC 3.1.2.2), encoded by (BAAT) or (ACOT1) or (ACOT6). Closed in the default model.
- H2O + NADP+ + 3Alpha,7Alpha-Dihydroxy-5Beta-Cholestan-26-Al => 2 H+ + NADPH + 3Alpha,7Alpha-Dihydroxy-5Beta-Cholestanate in the cytosol. RE1807 (EC 5.3.3.8), no gene assigned. Closed in the default model.
- Oxygen + H+ + NADPH + 5Beta-Cholestane-3Alpha,7Alpha-Diol => H2O + NADP+ + 5Beta-Cholestane-3Alpha,7Alpha,26-Triol in the cytosol. Cholestanetriol 26-Monooxygenase (EC 1.14.13.15), encoded by CYP27A1. Closed in the default model.
- NAD+ + 5Beta-Cholestane-3Alpha,7Alpha,26-Triol => H+ + NADH + 3Alpha,7Alpha-Dihydroxy-5Beta-Cholestan-26-Al in the cytosol. Alcohol Dehydrogenase Bile Acid Biosynthesis (EC 1.1.1.1), encoded by (ADH4) or (ADH5) or (ADH6) or (ADH7) or (ADH1A) and (ADH1B) and (ADH1C). Closed in the default model.
- NAD+ + 20-Hydroxycholesterol => H+ + NADH + 7Alpha-Hydroxycholest-4-En-3-One in the mitochondrion. Steroid Delta-Isomerase (EC 5.3.3.1), encoded by (HSD3B1) or (HSD3B2). Closed in the default model.
- Oxygen + H+ + NADPH + 5Beta-Cholestane-3Alpha,7Alpha,12Alpha-Triol => H2O + NADP+ + 5Beta-Cholestane-3Alpha,7Alpha,12Alpha,25-Tetrol in the endoplasmic reticulum. Quinine 3-Monooxygenase (EC 1.14.13.67), encoded by CYP3A4. Closed in the default model.
- Oxygen + H+ + NADPH + 5Beta-Cholestane-3Alpha,7Alpha,12Alpha,25-Tetrol => H2O + NADP+ + 5Beta-Cholestane-3Alpha,7Alpha,12Alpha,24S,25-Pentol in the endoplasmic reticulum. RE1808 (EC 1.14.13.67), no gene assigned. Closed in the default model.
- NADP+ + 5Beta-Cholestane-3Alpha,7Alpha,12Alpha,24S,25-Pentol => H+ + NADPH + 3Alpha,7Alpha,12Alpha,25-Tetrahydroxy-5Beta-Cholestane-24-One in the endoplasmic reticulum. RE2633 (EC 1.11.1.7), encoded by CYP3A4. Closed in the default model.
- Oxygen + H+ + NADPH + 5Beta-Cholestane-3Alpha,7Alpha,12Alpha,25-Tetrol => H2O + NADP+ + 5Beta-Cholestane-3Alpha,7Alpha,12Alpha,23,25-Pentol in the endoplasmic reticulum. Quinine 3-Monooxygenase (EC 1.14.13.67), encoded by CYP3A4. Closed in the default model.
- Oxygen + H+ + NADPH + 5Beta-Cholestane-3Alpha,7Alpha,12Alpha,25-Tetrol => H2O + NADP+ + 5Beta-Cholestane-3Alpha,7Alpha,12Alpha,24R,25-Pentol in the endoplasmic reticulum. Quinine 3-Monooxygenase (EC 1.14.13.67), encoded by CYP3A4. Closed in the default model.
- Oxygen + H+ + NADPH + 5Beta-Cholestane-3Alpha,7Alpha,12Alpha,25-Tetrol => H2O + NADP+ + 5Beta-Cholestane-3Alpha,7Alpha,12Alpha,25,27-Pentol in the endoplasmic reticulum. Quinine 3-Monooxygenase (EC 1.14.13.67), encoded by CYP3A4. Closed in the default model.
- 2 NADP+ + 5Beta-Cholestane-3Alpha,7Alpha-Diol => 2 H+ + 2 NADPH + 7Alpha-Hydroxycholest-4-En-3-One in the mitochondrion. 3Alpha-Hydroxysteroid 3-Dehydrogenase (Si-Specific) (EC 1.1.1.50), no gene assigned. Closed in the default model.
- Oxygen + H+ + NADPH + 5Beta-Cholestane-3Alpha,7Alpha-Diol => H2O + NADP+ + 5Beta-Cholestane-3Alpha,7Alpha,27-Triol in the mitochondrion. RE1826M (EC 5.3.3.1), encoded by CYP27A1. Closed in the default model.
- H2O + Choloyl Coenzyme A => H+ + CoA + Cholate in the cytosol. Palmitoyl Coenzyme A Hydrolase (EC 3.1.2.2), encoded by (ACOT8) or (BAAT) or (ACOT1) or (ACOT6). IT - fixed proton Closed in the default model.
- H2O + NADP+ + Cholate => Oxygen + H+ + NADPH + Deoxycholate in the cytosol. RE2112, no gene assigned. Closed in the default model.
- ATP + CoA + Deoxycholate => AMP + Diphosphate + Deoxycholoyl Coenzyme A in the cytosol. Cholate- Coenzyme A Ligase (EC 6.2.1.7), no gene assigned. Closed in the default model.
- Taurine + Deoxycholoyl Coenzyme A => H+ + CoA + Taurodeoxycholic Acid in the cytosol. Bile Acid-CoA:Amino Acid N-Acyltransferase (EC 2.3.1.65), encoded by BAAT. Closed in the default model.
- 3'-Phosphoadenylyl Sulfate + Taurodeoxycholic Acid => H+ + Adenosine 3,5-Bismonophosphate + Taurodeoxycholic acid 3-sulfate in the cytosol. Taurodeoxycholic acid sulfotransferase (EC 2.8.2.14), encoded by SULT2A1. Sulfotransferase-2A1 catalyzes the formation of bile acid sulfates (BA-sulfates) for conjugated and unconjugated bile acids. Bile acid sulfation occurs mainly in the liver but is also detected in the small intestine. Closed in the default model.
- H+ + Glycine + Deoxycholate => H2O + Glycodeoxycholic Acid in the cytosol. Glycodeoxycholate Amidohydrolase (EC 3.5.1.24), no gene assigned. Closed in the default model.
- 3'-Phosphoadenylyl Sulfate + Glycodeoxycholic Acid => H+ + Adenosine 3,5-Bismonophosphate + Glycodeoxycholic acid 3-sulfate in the cytosol. Glycodeoxycholic acid sulfotransferase (EC 2.8.2.14), encoded by SULT2A1. Sulfotransferase-2A1 catalyzes the formation of bile acid sulfates (BA-sulfates) for conjugated and unconjugated bile acids. Bile acid sulfation occurs mainly in the liver but is also detected in the small intestine. Closed in the default model.
- Oxygen + H+ + NADPH + Deoxycholate => 2 H2O + NADP+ + 3-dehydro-Deoxycholate in the cytosol. 3-dehydro-deoxycholic acid formation (EC 1.14.13.97), encoded by CYP3A4. CYP3A4 converts LCA, DCA, CDCA, and CA into 3-dehydro bile acids.CYP3A4 is also expressed in the small and large intestine. AH Closed in the default model.
- Uridine-5'-Diphosphate-Glucuronate + Deoxycholate => Uridine Diphosphate + Deoxycholic acid-24glucuronide, CDA-24G in the cytosol. UDP-Glucuronosyltransferase (UGT) cytosolic (deoxycholic acid) (EC 2.4.1.17), encoded by (UGT2A1) or (UGT2B7). UGT2B7 (weakly) in the liver and sIEC and UGT2A1 in the sIEC form DCA-24glucuronide (DCA-24G) . AH Closed in the default model.
- Uridine-5'-Diphosphate-Glucuronate + Deoxycholate => Uridine Diphosphate + Deoxycholic acid-3glucuronide, CDA-3G in the cytosol. UDP-Glucuronosyltransferase (UGT) cytosolic (deoxycholic acid) (EC 2.4.1.17), encoded by (UGT2A1) or (UGT2B7). UGT2B7 (weakly) in the liver and sIEC and UGT2A1 in the sIEC form DCA-3glucuronide (DCA-3G) . AH Closed in the default model.
- 3'-Phosphoadenylyl Sulfate + Deoxycholate => H+ + Adenosine 3,5-Bismonophosphate + Deoxycholic acid 3-sulfate in the cytosol. Deoxycholic acid sulfotransferase (EC 2.8.2.14), encoded by SULT2A1. Sulfotransferase-2A1 catalyzes the formation of bile acid sulfates (BA-sulfates) for conjugated and unconjugated bile acids. Bile acid sulfation occurs mainly in the liver but is also detected in the small intestine. Closed in the default model.
- Oxygen + H+ + NADPH + Cholate => 2 H2O + NADP+ + 3-Dehydrocholic acid; 3oxo-7alpha,12alpha-Dihydroxy-5beta-cholan-24-oic acid in the cytosol. 3-dehydrocholic acid formation (EC 1.14.13.97), encoded by CYP3A4. CYP3A4 converts LCA, DCA, CDCA, and CA into 3-dehydro bile acids.CYP3A4 is also expressed in the small and large intestine. AH Closed in the default model.
- Cholate + Uridine-5'-Diphosphate-Glucuronate => Uridine Diphosphate + Cholic acid-24glucuronide, CA-24G in the cytosol. UDP-Glucuronosyltransferase (UGT) cytosolic (cholic acid) (EC 2.4.1.17), encoded by UGT2A1. UDP-glucuronosyltransferase UGT2A1 converts cholic acid (CA) to CA-24glucuronide (CA-24G). UGT2A1 is expressed in the sIEC. AH Closed in the default model.
- 3'-Phosphoadenylyl Sulfate + Cholate => H+ + Adenosine 3,5-Bismonophosphate + Cholic acid 3-sulfate in the cytosol. Cholic acid sulfotransferase (EC 2.8.2.14), encoded by SULT2A1. Sulfotransferase-2A1 catalyzes the formation of bile acid sulfates (BA-sulfates) for conjugated and unconjugated bile acids. Bile acid sulfation occurs mainly in the liver but is also detected in the small intestine. Closed in the default model.
- Oxygen + CoA + 3Alpha,7Alpha-Dihydroxy-5Beta-Cholestanoyl Coenzyme A => H2O + Propanoyl Coenzyme A + Chenodeoxycholoyl Coenzyme A in the mitochondrion. Propionyl Coenzyme A C2-Trimethyltridecanoyltransferase (EC 2.3.1.154), encoded by SCP2. Closed in the default model.
- H2O + Chenodeoxycholoyl Coenzyme A => H+ + CoA + Chenodeoxycholate in the mitochondrion. Palmitoyl Coenzyme A Hydrolase (EC 3.1.2.2), encoded by (ACOT2) or (ACOT7). IT - fixed proton Closed in the default model.
- H2O + Propanoyl Coenzyme A => H+ + CoA + Propionate in the mitochondrion. Palmitoyl Coenzyme A Hydrolase (EC 3.1.2.2), encoded by (ACOT2) or (ACOT7). IT - fixed proton Closed in the default model.
- Taurine + Deoxycholoyl Coenzyme A => H+ + CoA + Taurodeoxycholic Acid in the peroxisome. Bile Acid-CoA:Amino Acid N-Acyltransferase (EC 2.3.1.65), encoded by BAAT. IT - removed 4 h[c] from compEHMN reaction even though not charged formula for EHMN metabolites available but same enzyme and same overall mechanism as in RE1845C Closed in the default model.
- H2O + NADP+ + Cholate => Oxygen + H+ + NADPH + Deoxycholate in the endoplasmic reticulum. RE2112R (EC 3.3.2.9), encoded by CYP7A1. Closed in the default model.
- ATP + CoA + Deoxycholate => AMP + Diphosphate + Deoxycholoyl Coenzyme A in the endoplasmic reticulum. Cholate- Coenzyme A Ligase (EC 6.2.1.7), encoded by SLC27A5. IT - fixed proton Closed in the default model.
- Uridine-5'-Diphosphate-Glucuronate + Deoxycholate => Uridine Diphosphate + Deoxycholic acid-24glucuronide, CDA-24G in the endoplasmic reticulum. UDP-Glucuronosyltransferase (UGT) ER (deoxycholic acid) (EC 2.4.1.17), encoded by (UGT2A1) or (UGT2B7). UGT2B7 (weakly) in the liver and sIEC and UGT2A1 in the sIEC form DCA-24glucuronide (DCA-24G) . AH Closed in the default model.
- Uridine-5'-Diphosphate-Glucuronate + Deoxycholate => Uridine Diphosphate + Deoxycholic acid-3glucuronide, CDA-3G in the endoplasmic reticulum. UDP-Glucuronosyltransferase (UGT) ER (deoxycholic acid) (EC 2.4.1.17), encoded by (UGT2A1) or (UGT2B7). UGT2B7 (weakly) in the liver and sIEC and UGT2A1 in the sIEC form DCA-3glucuronide (DCA-3G) . AH Closed in the default model.
- 2 Oxygen + H+ + 2 NADPH + 7Alpha,27-Dihydroxycholesterol => 3 H2O + 2 NADP+ + 3Beta,7Alpha-Dihydroxy-5-Cholestenoate in the mitochondrion. RE2632 (EC 1.11.1.7), encoded by CYP27A1. Closed in the default model.
- NADP+ + 5Beta-Cholestane-3Alpha,7Alpha,12Alpha,24S,25-Pentol => H+ + NADPH + 3Alpha,7Alpha,12Alpha,25-Tetrahydroxy-5Beta-Cholestane-24-One in the cytosol. RE2633 (EC 1.11.1.7), no gene assigned. Closed in the default model.
- Oxygen + H+ + NADPH + Lithocholate => H2O + NADP+ + Deoxycholate in the endoplasmic reticulum. RE2636 (EC 1.11.1.7), encoded by CYP8B1. Closed in the default model.
- ATP + Taurine + Lithocholate => H+ + AMP + Diphosphate + Taurolithocholate in the peroxisome. Bile Acid-CoA:Amino Acid N-Acyltransferase (EC 2.3.1.65), encoded by BAAT. Closed in the default model.
- Glycine + ATP + Lithocholate => H+ + AMP + Diphosphate + Glycolithocholate in the peroxisome. Bile Acid-CoA:Amino Acid N-Acyltransferase (EC 2.3.1.65), encoded by BAAT. Closed in the default model.
- 2 H+ + NADH + 3Alpha,7Alpha,12Alpha-Trihydroxy-5Beta-Cholestanoate => H2O + NAD+ + 3Alpha,7Alpha,12Alpha-Trihydroxy-5Beta-Cholestan-27-Al in the endoplasmic reticulum. Aldehyde Dehydrogenase (NAD+) (EC 1.2.1.3), encoded by (ALDH3A1) or (ALDH3A2). Closed in the default model.
- CoA + 3A,7A,12A-Trihydroxy-5B-24-Oxocholestanoyl Coenzyme A => Propanoyl Coenzyme A + Choloyl Coenzyme A in the mitochondrion. Propanoyl Coenzyme A C-Acyltransferase (EC 2.3.1.176, 2.3.1.16), encoded by (ACAA1) or (MYO5B) or (SCP2). Closed in the default model.
- H2O + Choloyl Coenzyme A => H+ + CoA + Cholate in the mitochondrion. Palmitoyl Coenzyme A Hydrolase (EC 3.1.2.2), encoded by (ACOT2) or (ACOT7). IT - fixed proton Closed in the default model.
- NAD+ + 5Beta-Cholestane-3Alpha,7Alpha,27-Triol => H+ + NADH + 3Alpha,7Alpha-Dihydroxy-5Beta-Cholestan-27-Al in the mitochondrion. Cholestanetriol 26-Monooxygenase (EC 1.14.13.15), encoded by CYP27A1. Closed in the default model.
- H2O + NADP+ + 3Alpha,7Alpha-Dihydroxy-5Beta-Cholestan-27-Al => H+ + NADPH + 3Alpha,7Alpha-Dihydroxy-5Beta-Cholestanate in the mitochondrion. Cholestanetriol 26-Monooxygenase (EC 1.14.13.15), encoded by CYP27A1. Closed in the default model.
- H2O + Sulfochenodeoxycholate => H+ + Sulfate + Chenodiol in the cytosol. Steryl-Sulfatase (EC 3.1.6.2), encoded by STS. Closed in the default model.
- Oxygen + H+ + NADPH + Cholesterol => H2O + NADP+ + (24S)-24-Hydroxycholesterol in the cytosol. Cholesterol 24-Hydroxylase (EC 1.14.13.98), encoded by CYP46A1. Closed in the default model.
- Oxygen + H+ + NADPH + (24S)-24-Hydroxycholesterol => H2O + NADP+ + (24S)-7Alpha,24-Dihydroxycholesterol in the cytosol. 24-Hydroxycholesterol 7Alpha-Hydroxylase (EC 1.14.13.99), encoded by CYP39A1. Closed in the default model.
- NAD+ + (24S)-7Alpha,24-Dihydroxycholesterol => H+ + NADH + 7Alpha,24-Dihydroxycholest-4-En-3-One in the cytosol. Cholest-5-Ene-3Beta, 7Alpha-Diol 3Beta-Dehydrogenase (EC 1.1.1.181), encoded by HSD3B7. Closed in the default model.
- Oxygen + H+ + NADPH + 7Alpha,24-Dihydroxycholest-4-En-3-One => H2O + NADP+ + 4-Cholesten-7',12',24-Triol-3-One in the cytosol. 7Alpha-Hydroxycholest-4-En-3-One 12Alpha-Hydroxylase (EC 1.14.13.95), encoded by CYP8B1. Closed in the default model.
- H+ + NADPH + 4-Cholesten-7',12',24-Triol-3-One => NADP+ + 7Alpha,24-Dihydroxy-5Beta-Cholestan-3-One in the cytosol. Delta4-3-Oxosteroid 5Beta-Reductase (EC 1.3.1.3), encoded by AKR1D1. Closed in the default model.
- H+ + NADPH + 7Alpha,24-Dihydroxy-5Beta-Cholestan-3-One => NADP+ + 5Beta-Cholestan-3Alpha,7Alpha,12Alpha,24(S)-Tetrol in the cytosol. 3Alpha-Hydroxysteroid 3-Dehydrogenase (Si-Specific) (EC 1.1.1.50), encoded by AKR1C4. Closed in the default model.
- H+ + NADPH + 7Alpha,24-Dihydroxycholest-4-En-3-One => NADP+ + 7Alpha,24Alpha-Dihydroxy-5Beta-Cholestan-3-One in the cytosol. Delta4-3-Oxosteroid 5Beta-Reductase (EC 1.3.1.3), encoded by AKR1D1. Closed in the default model.
- H+ + NADPH + 7Alpha,24Alpha-Dihydroxy-5Beta-Cholestan-3-One => NADP+ + 5Beta-Cholestane-3Alpha,7Alpha,24-Triol in the cytosol. 3Alpha-Hydroxysteroid 3-Dehydrogenase (Si-Specific) (EC 1.1.1.50), encoded by AKR1C4. Closed in the default model.
- Oxygen + H+ + NADPH + 5Beta-Cholestan-3Alpha,7Alpha,12Alpha,24(S)-Tetrol => H2O + NADP+ + 5Beta-Cholestan-3Alpha,7Alpha,12Alpha,24(S),27-Pentol in the mitochondrion. Cholestanetriol 26-Monooxygenase (EC 1.14.13.15), encoded by CYP27A1. Closed in the default model.
- NADP+ + 5Beta-Cholestan-3Alpha,7Alpha,12Alpha,24(S),27-Pentol => H+ + NADPH + 3Alpha,7Alpha,12Alpha,24-Tetrahydroxy-5Beta-Cholestan-26-Al in the mitochondrion. Cholestanetriol 26-Monooxygenase (EC 1.14.13.15), encoded by CYP27A1. Closed in the default model.
- Oxygen + 3 H+ + NADPH + 3Alpha,7Alpha,12Alpha,24-Tetrahydroxy-5Beta-Cholestan-26-Al => H2O + NADP+ + TetraHCA in the mitochondrion. Cholestanetriol 26-Monooxygenase (EC 1.14.13.15), encoded by CYP27A1. Closed in the default model.
- Oxygen + H+ + NADPH + 5Beta-Cholestane-3Alpha,7Alpha,24-Triol => H2O + NADP+ + 5Beta-Cholestane-3Alpha,7Alpha,24,26-Tetrol in the mitochondrion. Cholestanetriol 26-Monooxygenase (EC 1.14.13.15), encoded by CYP27A1. Closed in the default model.
- Oxygen + H+ + NADPH + 5Beta-Cholestane-3Alpha,7Alpha,24,26-Tetrol => 2 H2O + NADP+ + 3Alpha,7Alpha,24-Trihydroxy-5Beta-Cholestan-26-Al in the mitochondrion. Cholestanetriol 26-Monooxygenase (EC 1.14.13.15), encoded by CYP27A1. Closed in the default model.
- Oxygen + NADPH + 3Alpha,7Alpha,24-Trihydroxy-5Beta-Cholestan-26-Al => H2O + NADP+ + 3,7,24THCA in the mitochondrion. Cholestanetriol 26-Monooxygenase (EC 1.14.13.15), encoded by CYP27A1. Closed in the default model.
- ATP + CoA + TetraHCA => H2O + AMP + Diphosphate + 25(R)Tetrahca Coenzyme A in the cytosol. Cholate Coenzyme A Ligase (EC 6.2.1.7), encoded by (SLC27A5) or (SLC27A2). Closed in the default model.
- H+ + ATP + CoA + Hydroxide Ion + 3,7,24THCA => H2O + AMP + Diphosphate + 3,7,24Thca Coenzyme A in the cytosol. Cholate Coenzyme A Ligase (EC 6.2.1.7), encoded by (SLC27A5) or (SLC27A2). Closed in the default model.
- 25(R)Tetrahca Coenzyme A => (24R,25R)-3Alpha,7Alpha,12Alpha,24-Tetrahydroxy-5Beta-Cholestan-26-Oyl Coenzyme A in the peroxisome. Alpha-Methylacyl Coenzyme A Racemase (EC 5.1.99.4), encoded by AMACR. Closed in the default model.
- 3,7,24Thca Coenzyme A => 3Alpha,7Alpha,24-Trihydroxy-5Beta-Cholestanoyl Coenzyme A in the peroxisome. Alpha-Methylacyl Coenzyme A Racemase (EC 5.1.99.4), encoded by AMACR. Closed in the default model.
- Oxygen + H+ + NADPH + Cholesterol => H2O + NADP+ + 27-Hydroxycholesterol in the mitochondrion. Cholestanetriol 26-Monooxygenase (EC 1.14.13.15), encoded by CYP27A1. Closed in the default model.
- Oxygen + H+ + NADPH + 27-Hydroxycholesterol => H2O + NADP+ + 7Alpha,27-Dihydroxycholesterol in the cytosol. 25/26-Hydroxycholesterol 7Alpha-Hydroxylase (EC 1.14.13.100), encoded by CYP7B1. Closed in the default model.
- 2 Oxygen + H+ + 2 NADPH + 7Alpha,27-Dihydroxycholesterol => 3 H2O + 2 NADP+ + 3Beta,7Alpha-Dihydroxy-5-Cholestenoate in the cytosol. RE2632 (EC 2.1.1.13), no gene assigned. Closed in the default model.
- NADP+ + 3Beta,7Alpha-Dihydroxy-5-Cholestenoate => H+ + NADPH + 7Alpha-Hydroxy-3-Oxo-4-Cholestenoic Acid Anion in the cytosol. RE1829, no gene assigned. Closed in the default model.
- NAD+ + 7Alpha,27-Dihydroxycholesterol => H+ + NADH + 7Alpha,26-Dihydroxycholest-4-En-3-One in the cytosol. Cholest-5-Ene-3Beta, 7Alpha-Diol 3Beta-Dehydrogenase (EC 1.1.1.181), encoded by HSD3B7. Closed in the default model.
- Oxygen + H+ + NADPH + 7Alpha,26-Dihydroxycholest-4-En-3-One => H2O + NADP+ + 7Alpha,12Alpha,26-Trihydroxycholest-4-En-3-One in the cytosol. 7Alpha-Hydroxycholest-4-En-3-One 12Alpha-Hydroxylase (EC 1.14.13.95), encoded by CYP8B1. Closed in the default model.
- H+ + NADPH + 7Alpha,12Alpha,26-Trihydroxycholest-4-En-3-One => NADP+ + 5Beta-Cholestan-7Alpha,12Alpha,27-Triol-3-One in the cytosol. Delta4-3-Oxosteroid 5Beta-Reductase (EC 1.3.1.3), encoded by AKR1D1. Closed in the default model.
- H+ + NADPH + 5Beta-Cholestan-7Alpha,12Alpha,27-Triol-3-One => NADP+ + 5Beta-Cholestane-3Alpha,7Alpha,12Alpha,26-Tetrol in the cytosol. 3Alpha-Hydroxysteroid 3-Dehydrogenase (Si-Specific) (EC 1.1.1.50), encoded by AKR1C4. Closed in the default model.
- H+ + NADPH + 7Alpha,26-Dihydroxycholest-4-En-3-One => NADP+ + 7Alpha,26-Dihydroxy-5Beta-Cholestan-3-One in the cytosol. Delta4-3-Oxosteroid 5Beta-Reductase (EC 1.3.1.3), encoded by AKR1D1. Closed in the default model.
- H+ + NADPH + 7Alpha,26-Dihydroxy-5Beta-Cholestan-3-One => NADP+ + 5Beta-Cholestane-3Alpha,7Alpha,26-Triol in the cytosol. 3Alpha-Hydroxysteroid 3-Dehydrogenase (Si-Specific) (EC 1.1.1.50), encoded by AKR1C4. Closed in the default model.
- H+ + NADH + 7Alpha,25-Dihydroxycholest-4-En-3-One => NAD+ + 7Alpha,25-Dihydroxycholesterol in the endoplasmic reticulum. HMR_1778 (EC 1.14.13.15), no gene assigned. Closed in the default model.
- Oxygen + H+ + NADPH + Cholesterol => H2O + NADP+ + 20-Hydroxycholesterol in the endoplasmic reticulum. Cholesterol 25-Hydroxylase (EC 1.14.99.38), encoded by CH25H. Closed in the default model.
- NAD+ + 20-Hydroxycholesterol => H+ + NADH + 7Alpha-Hydroxycholest-4-En-3-One in the endoplasmic reticulum. 3Beta-Hydroxy-Delta5-Steroid Dehydrogenase (EC 1.1.1.145, 5.3.3.1), encoded by (HSD3B1) or (HSD3B2). Closed in the default model.
- Oxygen + H+ + NADPH + Cholesterol => H2O + NADP+ + 27-Hydroxycholesterol in the endoplasmic reticulum. Cholesterol 25-Hydroxylase (EC 1.14.99.38), encoded by CH25H. Closed in the default model.
- Oxygen + H+ + NADPH + 27-Hydroxycholesterol => H2O + NADP+ + 7Alpha,27-Dihydroxycholesterol in the endoplasmic reticulum. Oxysterol 7Alpha-Hydroxylase (EC 1.14.13.17), encoded by CYP7B1. NJ - substrates by similarity/analogy to hydroxylase reactions (literature notes NADH can often be used in place of NADPH) Closed in the default model.
- NAD+ + 27-Hydroxycholesterol => H+ + NADH + 7Alpha-Hydroxycholest-4-En-3-One in the endoplasmic reticulum. RE2814 (EC 3.5.1.14), no gene assigned. Closed in the default model.
- Oxygen + H+ + NADPH + Cholesterol => H2O + NADP+ + 27-Hydroxycholesterol in the cytosol. Cholesterol 25-Hydroxylase (EC 1.14.99.38), encoded by CH25H. Closed in the default model.
- Oxygen + H+ + NADPH + 27-Hydroxycholesterol => H2O + NADP+ + 7Alpha,27-Dihydroxycholesterol in the cytosol. RE1803 (EC 1.5.3.11), no gene assigned. Closed in the default model.
- NADP+ + 27-Hydroxycholesterol => H+ + NADPH + 3Beta-Hydroxy-5-Cholestenal in the cytosol. RE1827 (EC 5.3.3.1), no gene assigned. Closed in the default model.
- H2O + NADP+ + 3Beta-Hydroxy-5-Cholestenal => 2 H+ + NADPH + 3Beta-Hydroxy-5-Cholestene-27-Oate in the cytosol. RE1830 (EC 1.14.13.67), no gene assigned. Closed in the default model.
- Oxygen + H+ + NADPH + 3Beta-Hydroxy-5-Cholestene-27-Oate => H2O + NADP+ + 3Beta,7Alpha-Dihydroxy-5-Cholestenoate in the cytosol. RE1828, no gene assigned. Closed in the default model.
- H2O + NADP+ + 3Beta-Hydroxy-5-Cholestenal => 2 H+ + NADPH + Lithocholate in the cytosol. Formation of Lithocholic Acid, no gene assigned. The sequence of changes between lithocholic acid and alpha- and /Beta-muricholic acids is based on the observations by Thomas et al. (1964, 1965) on the metabolism of lithocholic acid and 3-alpha,6-beta-dihydroxy-5-alpha-cholanoic acid in intact rats. Evidence for the conversion of 3,B-hydroxychol-5-enoic acid into chenodeoxycholic acid via lithocholic acid has been given elsewhere (Mitropoulos & Myant, 1966b). The assumption that the radioactive 3,B-hydroxycholestenoic acid isolated from the incubation mixture is converted into C24 bile acids is supported by our finding that the addition of n Closed in the default model.
- Oxygen + H+ + NADPH + Lithocholate => H2O + NADP+ + Deoxycholate in the cytosol. RE2636 (EC 1.11.1.7), no gene assigned. Closed in the default model.
- ATP + Taurine + Lithocholate => H+ + AMP + Diphosphate + Taurolithocholate in the cytosol. Bile Acid-CoA:Amino Acid N-Acyltransferase (EC 2.3.1.65), encoded by BAAT. Closed in the default model.
- 3'-Phosphoadenylyl Sulfate + Taurolithocholate => H+ + Adenosine 3,5-Bismonophosphate + Sulfotaurolithocholate in the cytosol. Taurolithocholic Acid 3-Sulfate, encoded by SULT2A1. Closed in the default model.
- ATP + Glycine + Lithocholate => H+ + AMP + Diphosphate + Glycolithocholate in the cytosol. Bile Acid-CoA:Amino Acid N-Acyltransferase (EC 2.3.1.65), encoded by BAAT. Closed in the default model.
- 3'-Phosphoadenylyl Sulfate + Glycolithocholate => H+ + Adenosine 3,5-Bismonophosphate + Sulfoglycolithocholate in the cytosol. Formation of Sulfoglycolithocholate, encoded by SULT2A1. Closed in the default model.
- H2O + Sulfoglycolithocholate => H+ + Sulfate + Glycolithocholate in the cytosol. Steryl-Sulfatase (EC 3.1.6.2), encoded by STS. Closed in the default model.
- Oxygen + 2 H+ + NADPH + Lithocholate => H2O + NADP+ + Hyodesoxycholic Acid in the cytosol. Lithocholic acid 1beta-hydroxylase (EC 1.14.13.97), encoded by CYP3A4. CYP3A4 transforms lithocholic acid into hyodeoxycholic acid, 1?-hydroxy-LCA, 3-dehydro-LCA, and 6?-hydroxy-3-oxo-5?-cholanoic acid. CYP3A4 is also expressed in the small and large intestine. AH Closed in the default model.
- Uridine-5'-Diphosphate-Glucuronate + Hyodesoxycholic Acid => H+ + Uridine Diphosphate + Hyodeoxycholic acid-24glucuronide, HDCA-24G in the cytosol. UDP-Glucuronosyltransferase (UGT) cytosolic (hyodeoxycholic acid) (EC 2.4.1.17), encoded by (UGT2A1) or (UGT1A3) or (UGT2A3). UDP-glucuronosyltransferase UGT1A3 converts hyodeoxycholic acid (HDCA) to HDCA-24glucuronide (HDCA-24G). UGT2A1 in the sIEC and UGT2A3  in the colonocyte also carry out this reaction. AH Closed in the default model.
- Uridine-5'-Diphosphate-Glucuronate + Hyodesoxycholic Acid => H+ + Uridine Diphosphate + Hyodeoxycholic acid-6glucuronide, HDCA-6G in the cytosol. UDP-Glucuronosyltransferase (UGT) cytosolic (hyodeoxycholic acid) (EC 2.4.1.17), encoded by (UGT2A1) or (UGT2B4) or (UGT2B7) or (UGT2A3). UGT2B4 and UGT2B7 perform glucuronide conjugation of hyodeoxycholic acid. UGT2B4 glucuronidates hyodeoxycholic acid at the 6a-hydroxyl position. UGT2B7 is also expressed in the sIEC. UGT2A1 in the sIEC and UGT2A3  in the colonocyte also carry out this reaction. AH Closed in the default model.
- Oxygen + H+ + NADPH + Lithocholate => 2 H2O + NADP+ + 3-dehydro-Lithocholate in the cytosol. 3-dehydro-lithocholic acid formation (EC 1.14.13.97), encoded by CYP3A4. CYP3A4 converts LCA, DCA, CDCA, and CA into 3-dehydro bile acids.CYP3A4 is also expressed in the small and large intestine. AH Closed in the default model.
- Uridine-5'-Diphosphate-Glucuronate + Lithocholate => Uridine Diphosphate + Lithocholic acid-24glucuronide, CDCA-24G in the cytosol. UDP-Glucuronosyltransferase (UGT) cytosolic (lithocholic acid) (EC 2.4.1.17), encoded by (UGT2A1) or (UGT1A3) or (UGT2B7) or (UGT2A3). Human UGT1A3 is the major enzyme for the hepatic production of LCA-24G. UGT2B7 is a minor enzyme and also expressed in the sIEC. UGT2A1 in the sIEC and UGT2A3  in the colonocyte also carry out this reaction. AH Closed in the default model.
- Uridine-5'-Diphosphate-Glucuronate + Lithocholate => Uridine Diphosphate + Lithocholic acid-3glucuronide, CDCA-3G in the cytosol. UDP-Glucuronosyltransferase (UGT) cytosolic (lithocholic acid) (EC 2.4.1.17), encoded by (UGT2A1) or (UGT2B7) or (UGT2A3). Liver microsomes form LCA-3glucuronide (LCA-3G) by UGT2B7. UGT2B7 activity is also present in the sIEC.  UGT2A1 in the sIEC and UGT2A3  in the colonocyte also carry out this reaction. AH Closed in the default model.
- 3'-Phosphoadenylyl Sulfate + Lithocholate => H+ + Adenosine 3,5-Bismonophosphate + Lithocholic acid 3-sulfate in the cytosol. Lithocholic acid sulfotransferase (EC 2.8.2.14), encoded by SULT2A1. Sulfotransferase-2A1 catalyzes the formation of bile acid sulfates (BA-sulfates) for conjugated and unconjugated bile acids. Bile acid sulfation occurs mainly in the liver but is also detected in the small intestine. Closed in the default model.
- Oxygen + H+ + NADPH + 5Beta-Cholestane-3Alpha,7Alpha,12Alpha-Triol => H2O + NADP+ + 5Beta-Cholestane-3Alpha,7Alpha,12Alpha,27-Tetraol in the mitochondrion. HMR_1802 (EC 1.14.13.-), encoded by (CYP2E1) or (CYP27A1). Closed in the default model.
- Oxygen + H+ + NADPH + 5Beta-Cholestane-3Alpha,7Alpha,12Alpha,27-Tetraol => H2O + NADP+ + 5Beta-Cholestane-3Alpha,7Alpha,12Alpha,27,27-Pentaol in the cytosol. HMR_1804 (EC 1.14.13.-), encoded by (CYP2E1) or (CYP27A1). Closed in the default model.
- (25R)-3Alpha,7Alpha,12Alpha-Trihydroxy-5Beta-Cholestan-26-Oyl Coenzyme A => (25S)-3Alpha,7Alpha,12Alpha-Trihydroxy-5Beta-Cholestan-26-Oyl Coenzyme A in the mitochondrion. Alpha-Methylacyl Coenzyme A Racemase (EC 5.1.99.4), encoded by AMACR. Closed in the default model.
- Oxygen + (25S)-3Alpha,7Alpha,12Alpha-Trihydroxy-5Beta-Cholestan-26-Oyl Coenzyme A => Hydrogen Peroxide + 3Alpha,7Alpha,12Alpha-Trihydroxy-5Beta-Cholest-24-Enoyl Coenzyme A in the mitochondrion. Acyl Coenzyme A Oxidase (EC 1.3.3.6, 1.17.99.-), encoded by (ACOX1) or (ACOX3). Closed in the default model.
- Uridine-5'-Diphosphate-Glucuronate + Cholate => Uridine Diphosphate + Cholic acid-24glucuronide, CA-24G in the endoplasmic reticulum. UDP-Glucuronosyltransferase (UGT) (cholic acid) (EC 2.4.1.17), encoded by UGT2A1. UDP-glucuronosyltransferase UGT2A1 converts cholic acid (CA) to CA-24glucuronide (CA-24G). UGT2A1 is expressed in the sIEC. AH Closed in the default model.
- Uridine-5'-Diphosphate-Glucuronate + Chenodeoxycholate => Uridine Diphosphate + Chenodeoxycholic acid-24glucuronide, CDCA-24G in the endoplasmic reticulum. UDP-Glucuronosyltransferase (UGT) (chenodeoxycholic acid) (EC 2.4.1.17), encoded by (UGT2A1) or (UGT1A3) or (UGT2A3). UDP-glucuronosyltransferase UGT1A3 performs glucuronidation of chenodeoxycholic acid (CDCA) to CDCA-24glucuronide (CDCA-24G) in the liver. UGT2A1 in the sIEC and UGT2A3  in the colonocyte also carry out this reaction. AH Closed in the default model.
- Uridine-5'-Diphosphate-Glucuronate + Chenodeoxycholate => Uridine Diphosphate + Chenodeoxycholic acid-3glucuronide, CDCA-3G in the endoplasmic reticulum. UDP-Glucuronosyltransferase (UGT) ER (chenodeoxycholic acid) (EC 2.4.1.17), encoded by (UGT2A1) or (UGT2B7) or (UGT2A3). Liver microsomes form CDCA-3glucuronide (CDCA-3G) by UGT2B7 (weakly). UGT2A1 in the sIEC and UGT2A3  in the colonocyte also carry out this reaction. AH Closed in the default model.
- Uridine-5'-Diphosphate-Glucuronate + Hyocholic acid; gamma-Muricholate => Uridine Diphosphate + Hyocholic acid-24glucuronide, HCA-24G in the endoplasmic reticulum. UDP-Glucuronosyltransferase (UGT) (hyocholic acid) (EC 2.4.1.17), encoded by (UGT2A1) or (UGT2B7) or (UGT2A3). UDP-glucuronosyltransferase UGT2B7 converts hyocholic acid (HCA) to HCA-24glucuronide (HCA-24G). UGT2A1 in the sIEC and UGT2A3  in the colonocyte also carry out this reaction. AH Closed in the default model.
- Uridine-5'-Diphosphate-Glucuronate + Hyocholic acid; gamma-Muricholate => Uridine Diphosphate + Hyocholic acid-6glucuronide, HCA-6G in the endoplasmic reticulum. UDP-Glucuronosyltransferase (UGT) ER (hyocholic acid) (EC 2.4.1.17), encoded by (UGT2B4) or (UGT2B7). UGT2B4 and UGT2B7 perform glucuronide conjugation of hyocholic acid at the 6a-hydroxyl position. UGT2B7 is also expressed in the sIEC. AH Closed in the default model.
- Uridine-5'-Diphosphate-Glucuronate + Hyodesoxycholic Acid => H+ + Uridine Diphosphate + Hyodeoxycholic acid-24glucuronide, HDCA-24G in the endoplasmic reticulum. UDP-Glucuronosyltransferase (UGT) (hyodeoxycholic acid) (EC 2.4.1.17), encoded by (UGT2A1) or (UGT1A3) or (UGT2A3). UDP-glucuronosyltransferase UGT1A3 converts hyodeoxycholic acid (HDCA) to HDCA-24glucuronide (HDCA-24G). UGT2A1 in the sIEC and UGT2A3  in the colonocyte also carry out this reaction. AH Closed in the default model.
- Uridine-5'-Diphosphate-Glucuronate + Hyodesoxycholic Acid => H+ + Uridine Diphosphate + Hyodeoxycholic acid-6glucuronide, HDCA-6G in the endoplasmic reticulum. UDP-Glucuronosyltransferase (UGT) ER (hyodeoxycholic acid) (EC 2.4.1.17), encoded by (UGT2A1) or (UGT2B4) or (UGT2B7) or (UGT2A3). UGT2B4 and UGT2B7 perform glucuronide conjugation of hyodeoxycholic acid. UGT2B4 glucuronidates hyodeoxycholic acid at the 6a-hydroxyl position. UGT2B7 is also expressed in the sIEC. UGT2A1 in the sIEC and UGT2A3  in the colonocyte also carry out this reaction. AH Closed in the default model.
- Uridine-5'-Diphosphate-Glucuronate + Lithocholate => Uridine Diphosphate + Lithocholic acid-24glucuronide, CDCA-24G in the endoplasmic reticulum. UDP-Glucuronosyltransferase (UGT) ER (lithocholic acid) (EC 2.4.1.17), encoded by (UGT2A1) or (UGT1A3) or (UGT2B7) or (UGT2A3). Human UGT1A3 is the major enzyme for the hepatic production of LCA-24G. UGT2B7 is a minor enzyme and also expressed in the sIEC. UGT2A1 in the sIEC and UGT2A3  in the colonocyte also carry out this reaction. AH Closed in the default model.
- Uridine-5'-Diphosphate-Glucuronate + Lithocholate => Uridine Diphosphate + Lithocholic acid-3glucuronide, CDCA-3G in the endoplasmic reticulum. UDP-Glucuronosyltransferase (UGT) ER (lithocholic acid) (EC 2.4.1.17), encoded by (UGT2A1) or (UGT2B7) or (UGT2A3). Liver microsomes form LCA-3glucuronide (LCA-3G) by UGT2B7. UGT2B7 activity is also present in the sIEC.  UGT2A1 in the sIEC and UGT2A3  in the colonocyte also carry out this reaction. AH Closed in the default model.